Cardiolipin Biosynthesis CL(18:0/22:5(7Z,10Z,13Z,16Z,19Z)/18:4(6Z,9Z,12Z,15Z)/20:2(11Z,14Z)) (SMP0651425)

Organism: Rattus norvegicus
Category: Metabolite Pathway / Metabolic

Description:
Cardiolipin (CL) is an important component of the inner mitochondrial membrane where it constitutes about 20% of the total lipid composition. It is essential for the optimal function of numerous enzymes that are involved in mitochondrial energy metabolism (Wikipedia). Cardiolipin biosynthesis occurs mainly in the mitochondria, but there also exists an alternative synthesis route for CDP-diacylglycerol that takes place in the endoplasmic reticulum. This second route may supplement this pathway. All membrane-localized enzymes are coloured dark green in the image. First, dihydroxyacetone phosphate (or glycerone phosphate) from glycolysis is used by the cytosolic enzyme glycerol-3-phosphate dehydrogenase [NAD(+)] to synthesize sn-glycerol 3-phosphate. Second, the mitochondrial outer membrane enzyme glycerol-3-phosphate acyltransferase esterifies an acyl-group to the sn-1 position of sn-glycerol 3-phosphate to form 1-acyl-sn-glycerol 3-phosphate (lysophosphatidic acid or LPA). Third, the enzyme 1-acyl-sn-glycerol-3-phosphate acyltransferase converts LPA into phosphatidic acid (PA or 1,2-diacyl-sn-glycerol 3-phosphate) by esterifying an acyl-group to the sn-2 position of the glycerol backbone. PA is then transferred to the inner mitochondrial membrane to continue cardiolipin synthesis. Fourth, magnesium-dependent phosphatidate cytidylyltransferase catalyzes the conversion of PA into CDP-diacylglycerol. Fifth, CDP-diacylglycerol--glycerol-3-phosphate 3-phosphatidyltransferase synthesizes phosphatidylglycerophosphate (PGP). Sixth, phosphatidylglycerophosphatase and protein-tyrosine phosphatase dephosphorylates PGP to form phosphatidylglycerol (PG). Last, cardiolipin synthase catalyzes the synthesis of cardiolipin by transferring a phosphatidyl group from a second CDP-diacylglycerol to PG. It requires a divalent metal cation cofactor.

References:
PMID 15057822, PMID 22673903, PMID 15489334, PMID 15632090